One subsystem of AGORA2 Citrobacter freundii GTC 09629, a genome-scale metabolic model of Citrobacter freundii GTC 09629, version 2.01: 9 reactions and 10 genes.

1. alpha-L-fucoside fucohydrolase
   alpha-L-Fucoside + H2O ⇌ L-fucose + alcohol  (cytosol)
   Genes: WP_003018708.1

2. CMP-N-acetylneuraminate:alpha-N-acetylneuraminyl-2,3-beta-D-galactoside alpha-2,8-N-acetylneuraminyltransferase
   CMP-N-acetyl-beta-neuraminate(2-) + alpha-N-acetylneuraminosyl-(2->3)-beta-D-galactosyl-(1->4)-beta-D-glucosylceramide(1-) ⇌ CMP + GD3 + H+  (cytosol)
   Genes: ispA [WP_003021584.1] or H922_RS19375

3. CMP-N-acetylneuraminate:alpha-N-acetylneuraminyl-2,3-beta-D-galactoside alpha-2,8-N-acetylneuraminyltransferase
   alpha-N-Acetylneuraminyl-2,3-beta-D-galactosyl-R + CMP-N-acetyl-beta-neuraminate(2-) ⇌ alpha-N-Acetylneuraminyl-2,8-alpha-N-acetylneuraminyl-2,3-beta-D- galactosyl-R + CMP + H+  (cytosol)
   Genes: ispA [WP_003021584.1] or H922_RS19375

4. Acylneuraminyl hydrolase
   N-acetylneuraminate + GT1b ⇌ GQ1 + H2O  (cytosol)
   Genes: H922_RS16425 or WP_003027360.1

5. Acylneuraminyl hydrolase
   N-acetylneuraminate + D-galactosyl-N-acylsphingosine + H+ ⇌ N-Acetylneuraminyl-Galactosylceramide + H2O  (cytosol)
   Genes: WP_003027360.1 or H922_RS16425

6. beta-L-galactose-1-phosphate phosphohydrolase
   D-galactopyranose 1-phosphate + H2O ⇌ L-Galactose + phosphate  (cytosol)
   Genes: otsB [WP_003034610.1]

7. Dolichyl-beta-D-mannosyl-phosphate dolichylphosphohydrolase
   Dolichyl phosphate D-mannose, human liver homolog + 10 H2O ⇌ dolichyl phosphate(2-) + 10 H+ + 10 D-Mannose  (cytosol)
   Genes: pdeH [WP_003023308.1]

8. D-Galactosyl-N-acetyl-D-galactosaminyl-(N-acetylneuraminyl)-D- galactosyl-D-glucosylceramide galactohydrolase
   ganglioside GM1 + H2O ⇌ N-Acetyl-D-galactosaminyl-1,4-beta-N-acetylneuraminyl-2,3-alpha-D- galactosyl-1,4-beta-D-glucosylceramide + D-Galactose  (cytosol)
   Genes: H922_RS19780

9. UDP-alpha-D-galactose:D-galactosyl-(1->4)-beta-D-glucosyl-R 3-beta-galactosyltransferase
   D-Galactosyl-1,4-beta-D-glucosyl-R + UDP-D-galactose(2-) ⇌ D-Galactosyl-1,3-beta-D-galactosyl-1,4-beta-D-glucosyl-R + H+ + UDP  (cytosol)
   Genes: lpxB [WP_003018522.1] or H922_RS23205

Genes: WP_003018708.1, ispA, H922_RS19375, H922_RS16425, WP_003027360.1, otsB, pdeH, H922_RS19780, lpxB, H922_RS23205

Subsystem: N-glycan degradation